Pathway: Metabolic pathways - Stenotrophomonas rhizophila (part 5 of 7)
KEGG pathway srh01100
Organism: Stenotrophomonas rhizophila (Prokaryotes > Bacteria > other Gammaproteobacteria > Stenotrophomonas)
Genes are placed on KEGG's reference pathway by orthology. The organism may not use every step.

## Further reactions
5-Oxopentanoate <=> Glutarate. 5-Oxopentanoate + NAD+ + H2O <=> Glutarate + NADH + H+ (R02401, EC 1.2.1.20). Catalysed by succinate-semialdehyde dehydrogenase / glutarate-semialdehyde dehydrogenase: BAY15_1465.
Glutaryl-CoA <=> Crotonoyl-CoA. Glutaryl-CoA + Electron-transferring flavoprotein <=> Crotonoyl-CoA + Reduced electron-transferring flavoprotein + CO2 (R02488, EC 1.3.8.6). Catalysed by glutaryl-CoA dehydrogenase: BAY15_0293.
Chorismate <=> Isochorismate (R01717, EC 5.4.4.2). Catalysed by isochorismate synthase: BAY15_2135.
1,4-Dihydroxy-2-naphthoyl-CoA <=> 1,4-Dihydroxy-2-naphthoate. 1,4-Dihydroxy-2-naphthoyl-CoA + H2O <=> 1,4-Dihydroxy-2-naphthoate + CoA (R07262, EC 3.1.2.28). Catalysed by 1,4-dihydroxy-2-naphthoyl-CoA hydrolase: BAY15_0235.
L-2-Aminoadipate 6-semialdehyde <=> L-2-Aminoadipate (R13037). Catalysed by L-aminoadipate-semialdehyde dehydrogenase: BAY15_1734.
2-Oxoadipate <=> (R)-2-Hydroxyglutarate. 2-Oxoadipate + Oxygen <=> (R)-2-Hydroxyglutarate + CO2 (R13011, EC 1.13.11.93). Catalysed by 2-oxoadipate dioxygenase/decarboxylase: BAY15_0562.
Hydroxypyruvate <=> D-Glycerate. D-Glycerate + NAD+ <=> Hydroxypyruvate + NADH + H+ (R01388, EC 1.1.1.81). Catalysed by glyoxylate/hydroxypyruvate/2-ketogluconate reductase: BAY15_2600.
2-Phosphoglycolate <=> Glycolate. 2-Phosphoglycolate + H2O <=> Glycolate + Orthophosphate (R01334, EC 3.1.3.18). Catalysed by phosphoglycolate phosphatase: BAY15_0669, BAY15_2972.
Hydroxypyruvate <=> D-Glycerate. D-Glycerate + NADP+ <=> Hydroxypyruvate + NADPH + H+ (R01392, EC 1.1.1.79, 1.1.1.81). Catalysed by glyoxylate/hydroxypyruvate/2-ketogluconate reductase: BAY15_2600.
D-Glycerate <=> 3-Phospho-D-glycerate. ATP + D-Glycerate <=> ADP + 3-Phospho-D-glycerate (R01514, EC 2.7.1.31). Catalysed by D-glycerate 3-kinase: BAY15_2788.
Demethylmenaquinol <=> Menaquinol. Demethylmenaquinol + S-Adenosyl-L-methionine <=> Menaquinol + S-Adenosyl-L-homocysteine (R09736, EC 2.1.1.163). Catalysed by demethylmenaquinone methyltransferase / 2-methoxy-6-polyprenyl-1,4-benzoquinol methylase: BAY15_3210.
D-Xylulose <=> D-Xylulose 5-phosphate. ATP + D-Xylulose <=> ADP + D-Xylulose 5-phosphate (R01639, EC 2.7.1.17). Catalysed by xylulokinase: BAY15_2026.
Cob(II)yrinate a,c diamide <=> Adenosyl cobyrinate a,c diamide. 2 ATP + 2 Cob(II)yrinate a,c diamide + [Reduced NADPH---hemoprotein reductase] <=> 2 Triphosphate + 2 Adenosyl cobyrinate a,c diamide + [Oxidized NADPH---hemoprotein reductase] (R12184, EC 2.5.1.17). Catalysed by cob(I)alamin adenosyltransferase: BAY15_0859.
N1-(5-Phospho-alpha-D-ribosyl)-5,6-dimethylbenzimidazole <=> alpha-Ribazole. N1-(5-Phospho-alpha-D-ribosyl)-5,6-dimethylbenzimidazole + H2O <=> alpha-Ribazole + Orthophosphate (R04594, EC 3.1.3.73). Catalysed by alpha-ribazole phosphatase: BAY15_0671.
trans-Cinnamate <=> cis-3-(3-Carboxyethenyl)-3,5-cyclohexadiene-1,2-diol. trans-Cinnamate + Oxygen + NADH + H+ <=> cis-3-(3-Carboxyethenyl)-3,5-cyclohexadiene-1,2-diol + NAD+ (R06783, EC 1.14.12.19). Catalysed by 3-phenylpropionate/trans-cinnamate dioxygenase ferredoxin component: BAY15_1145.
5-Carboxy-2-pentenoyl-CoA <=> (3S)-3-Hydroxyadipyl-CoA. 5-Carboxy-2-pentenoyl-CoA + H2O <=> (3S)-3-Hydroxyadipyl-CoA (R06942, EC 4.2.1.17). Catalysed by 3-hydroxyacyl-CoA dehydrogenase / enoyl-CoA hydratase / 3-hydroxybutyryl-CoA epimerase: BAY15_2742.
(3S)-3-Hydroxyadipyl-CoA <=> 3-Oxoadipyl-CoA. (3S)-3-Hydroxyadipyl-CoA + NAD+ <=> 3-Oxoadipyl-CoA + NADH + H+ (R06941, EC 1.1.1.35). Catalysed by 3-hydroxyacyl-CoA dehydrogenase / enoyl-CoA hydratase / 3-hydroxybutyryl-CoA epimerase: BAY15_2742.
3-Oxoadipyl-CoA <=> Succinyl-CoA. Succinyl-CoA + Acetyl-CoA <=> CoA + 3-Oxoadipyl-CoA (R00829, EC 2.3.1.16). Catalysed by acetyl-CoA acyltransferase: BAY15_1704.
Coproporphyrin III <=> Fe-coproporphyrin III. Fe-coproporphyrin III + 2 H+ <=> Coproporphyrin III + Fe2+ (R11329, EC 4.99.1.9). Catalysed by protoporphyrin/coproporphyrin ferrochelatase: BAY15_0068.
L-Galactose <=> L-Galactono-1,4-lactone. L-Galactose + NAD+ <=> L-Galactono-1,4-lactone + NADH + H+ (R07675, EC 1.1.1.122). Catalysed by D-threo-aldose 1-dehydrogenase: BAY15_1564.
Pyruvate <=> L-Alanine. L-Alanine + 2-Oxoglutarate <=> Pyruvate + L-Glutamate (R00258, EC 2.6.1.2). Catalysed by alanine-synthesizing transaminase: BAY15_3107.
Anthraniloyl-CoA <=> 2-Methylquinolin-4-ol. Anthraniloyl-CoA + 2 Malonyl-CoA <=> 2-Methylquinolin-4-ol + 3 CO2 + 3 CoA (R12049, EC 2.3.1.-). Catalysed by acyl carrier protein: BAY15_1039, BAY15_3653, BAY15_3654.
Indoleglycerol phosphate <=> Indole. Indoleglycerol phosphate <=> Indole + D-Glyceraldehyde 3-phosphate (R02340, EC 4.2.1.20). Catalysed by tryptophan synthase alpha chain: BAY15_2586; tryptophan synthase beta chain: BAY15_2588.
Acetate <=> Acetyl-CoA. ATP + Acetate + CoA <=> AMP + Diphosphate + Acetyl-CoA (R00235, EC 6.2.1.1). Catalysed by acetyl-CoA synthetase: BAY15_0041.
5,10-Methylenetetrahydrofolate <=> 5-Methyltetrahydrofolate. 5-Methyltetrahydrofolate + NAD+ <=> 5,10-Methylenetetrahydrofolate + NADH + H+ (R07168, EC 1.5.1.54). Catalysed by methylenetetrahydrofolate reductase (NADH): BAY15_0816.
2-Dehydro-3-deoxy-D-gluconate <=> 2-Dehydro-3-deoxy-6-phospho-D-gluconate. ATP + 2-Dehydro-3-deoxy-D-gluconate <=> ADP + 2-Dehydro-3-deoxy-6-phospho-D-gluconate (R01541, EC 2.7.1.45). Catalysed by 2-dehydro-3-deoxygluconokinase: BAY15_0153, BAY15_0472.
2-Dehydro-3-deoxy-D-galactonate <=> 2-Dehydro-3-deoxy-6-phospho-D-galactonate. ATP + 2-Dehydro-3-deoxy-D-galactonate <=> ADP + 2-Dehydro-3-deoxy-6-phospho-D-galactonate (R03387, EC 2.7.1.58). Catalysed by 2-dehydro-3-deoxygalactonokinase: BAY15_3165.
Thiamin monophosphate <=> Thiamine. Thiamin monophosphate + H2O <=> Thiamine + Orthophosphate (R02135, EC 3.1.3.1, 3.1.3.100). Catalysed by alkaline phosphatase: BAY15_2638; ribosome biogenesis GTPase / thiamine phosphate phosphatase: BAY15_3106.
L-Threonine <=> 2-Oxobutanoate. L-Threonine <=> 2-Oxobutanoate + Ammonia (R00996, EC 4.3.1.19). Catalysed by threonine dehydratase: BAY15_3071, BAY15_3551.
(Gal)1 (GlcNAc)2 (S)1 <=> (Gal)1 (GlcNAc)1 (S)1. G13074 + H2O <=> G01391 + N-Acetyl-D-glucosamine (R07809, EC 3.2.1.52). Catalysed by hexosaminidase: BAY15_3180.
(Gal)1 (GlcNAc)2 (S)2 <=> (Gal)1 (GlcNAc)1 (S)1. G13073 + H2O <=> G01391 + N-Acetyl-D-glucosamine 6-sulfate (R07810, EC 3.2.1.52). Catalysed by hexosaminidase: BAY15_3180.
L-Tryptophan <=> 7-Chloro-L-tryptophan. L-Tryptophan + FADH2 + Cl- + Oxygen + H+ <=> 7-Chloro-L-tryptophan + FAD + 2 H2O (R09570, EC 1.14.19.9). Catalysed by tryptophan 7-halogenase: BAY15_2027.
7,8-Dihydroneopterin 3'-triphosphate <=> 6-Pyruvoyltetrahydropterin. 7,8-Dihydroneopterin 3'-triphosphate <=> 6-Pyruvoyltetrahydropterin + Triphosphate (R04286, EC 4.2.3.12). Catalysed by 6-pyruvoyltetrahydropterin/6-carboxytetrahydropterin synthase: BAY15_0682.
Ammonia <=> L-Glutamine. ATP + L-Glutamate + Ammonia <=> ADP + Orthophosphate + L-Glutamine (R00253, EC 6.3.1.2). Catalysed by glutamine synthetase: BAY15_0242, BAY15_1459.
(2R)-3-Sulfolactate <=> 3-Sulfopyruvate. (2R)-3-Sulfolactate + NAD+ <=> 3-Sulfopyruvate + NADH + H+ (R07136, EC 1.1.1.37). Catalysed by malate dehydrogenase: BAY15_0959.
N-Acetylornithine <=> L-Ornithine. N-Acetylornithine + H2O <=> Acetate + L-Ornithine (R00669, EC 3.5.1.16). Catalysed by acetylornithine deacetylase: BAY15_2470.
L-Arginine <=> L-Ornithine + Urea. L-Arginine + H2O <=> L-Ornithine + Urea (R00551, EC 3.5.3.1). Catalysed by arginase: BAY15_0437.
3-Oxopropanoate <=> Acetyl-CoA. 3-Oxopropanoate + CoA + NAD+ <=> Acetyl-CoA + CO2 + NADH + H+ (R00705, EC 1.2.1.18, 1.2.1.27). Catalysed by malonate-semialdehyde dehydrogenase (acetylating) / methylmalonate-semialdehyde dehydrogenase: BAY15_0389.
3-Oxopropanoate <=> Acetyl-CoA. 3-Oxopropanoate + CoA + NADP+ <=> Acetyl-CoA + CO2 + NADPH + H+ (R00706, EC 1.2.1.18). Catalysed by malonate-semialdehyde dehydrogenase (acetylating) / methylmalonate-semialdehyde dehydrogenase: BAY15_0389.
1-Dephospho-KDO2-lipid A <=> 1-PEtN-KDO2-lipid A. Phosphatidylethanolamine + 1-Dephospho-KDO2-lipid A <=> Diacylglycerol + 1-PEtN-KDO2-lipid A (R12202, EC 2.7.8.43). Catalysed by lipid A ethanolaminephosphotransferase: BAY15_2754.
4'-Dephosphorylated 1-PEtN-KDO-lipid A <=> H. pylori KDO-lipid A. 4'-Dephosphorylated 1-PEtN-KDO-lipid A + H2O <=> H. pylori KDO-lipid A + (R)-3-(Tetradecanoyloxy)hexadecanoic acid (R12204, EC 3.1.1.-). Catalysed by lipid A 3-O-deacylase: BAY15_3198.
L-Serine <=> Pyruvate. L-Serine <=> Pyruvate + Ammonia (R00220, EC 4.3.1.17, 4.3.1.19). Catalysed by L-serine dehydratase: BAY15_2803; threonine dehydratase: BAY15_3071, BAY15_3551.
8-Amino-7-(carboxyamino)nonanoate <=> Dethiobiotin. 8-Amino-7-(carboxyamino)nonanoate + ATP <=> Dethiobiotin + ADP + Orthophosphate (R12934, EC 6.3.3.3). Catalysed by dethiobiotin synthetase: BAY15_0674.
L-Histidine <=> Hercynine. L-Histidine + 3 S-Adenosyl-L-methionine + H+ <=> Hercynine + 3 S-Adenosyl-L-homocysteine (R01169, EC 2.1.1.44). Catalysed by L-histidine Nalpha-methyltransferase: BAY15_0073.
S-Adenosyl-L-homocysteine <=> L-Homocysteine. S-Adenosyl-L-homocysteine + H2O <=> Adenosine + L-Homocysteine (R00192, EC 3.13.2.1). Catalysed by adenosylhomocysteinase: BAY15_0821.
1D-myo-Inositol 3-phosphate <=> myo-Inositol. 1D-myo-Inositol 3-phosphate + H2O <=> myo-Inositol + Orthophosphate (R01187, EC 3.1.3.25). Catalysed by myo-inositol-1(or 4)-monophosphatase: BAY15_2489.
L-Arginine <=> Agmatine. L-Arginine <=> Agmatine + CO2 (R00566, EC 4.1.1.19). Catalysed by arginine decarboxylase: BAY15_2231; arginine decarboxylase: BAY15_3512.
gamma-L-Glutamylputrescine <=> gamma-Glutamyl-gamma-aminobutyraldehyde. gamma-L-Glutamylputrescine + H2O + Oxygen <=> gamma-Glutamyl-gamma-aminobutyraldehyde + Ammonia + Hydrogen peroxide (R07415, EC 1.4.3.-). Catalysed by gamma-glutamylputrescine oxidase: BAY15_1458.
(S)-Malate <=> Pyruvate + CO2. (S)-Malate + NADP+ <=> Pyruvate + CO2 + NADPH + H+ (R00216, EC 1.1.1.40). Catalysed by malate dehydrogenase (oxaloacetate-decarboxylating)(NADP+): BAY15_3088.
Sulfite <=> Hydrogen sulfide. Hydrogen sulfide + 3 NADP+ + 3 H2O <=> Sulfite + 3 NADPH + 3 H+ (R00858, EC 1.8.1.2). Catalysed by sulfite reductase (NADPH) flavoprotein alpha-component: BAY15_1135.
D-Galactose <=> alpha-D-Galactose (R10619, EC 5.1.3.3). Catalysed by aldose 1-epimerase: BAY15_2017.
sn-Glycerol 3-phosphate <=> 1-Acyl-sn-glycerol 3-phosphate. sn-Glycerol 3-phosphate + Acyl-CoA <=> 1-Acyl-sn-glycerol 3-phosphate + CoA (R00851, EC 2.3.1.15). Catalysed by glycerol-3-phosphate O-acyltransferase: BAY15_0195.
(S)-1-Pyrroline-5-carboxylate <=> L-Proline. L-Proline + NAD+ <=> (S)-1-Pyrroline-5-carboxylate + NADH + H+ (R01248, EC 1.5.1.2). Catalysed by pyrroline-5-carboxylate reductase: BAY15_1085.
3-(Methylthio)propanoyl-CoA <=> 3-(Methylthio)acryloyl-CoA. 3-(Methylthio)propanoyl-CoA + Acceptor <=> 3-(Methylthio)acryloyl-CoA + Reduced acceptor (R11130, EC 1.3.99.41). Catalysed by 3-(methylsulfanyl)propanoyl-CoA dehydrogenase: BAY15_2520.
Prephenate <=> 3-(4-Hydroxyphenyl)pyruvate. Prephenate + NAD+ <=> 3-(4-Hydroxyphenyl)pyruvate + CO2 + NADH + H+ (R01728, EC 1.3.1.12). Catalysed by prephenate dehydrogenase: BAY15_1657.
Succinate semialdehyde <=> Succinate. Succinate semialdehyde + NAD+ + H2O <=> Succinate + NADH + H+ (R00713, EC 1.2.1.16). Catalysed by succinate-semialdehyde dehydrogenase / glutarate-semialdehyde dehydrogenase: BAY15_1465.
Succinate semialdehyde <=> Succinate. Succinate semialdehyde + NADP+ + H2O <=> Succinate + NADPH + H+ (R00714, EC 1.2.1.16, 1.2.1.79). Catalysed by succinate-semialdehyde dehydrogenase / glutarate-semialdehyde dehydrogenase: BAY15_1465.
Prephenate <=> L-Arogenate. Oxaloacetate + L-Arogenate <=> L-Aspartate + Prephenate (R01731, EC 2.6.1.57). Catalysed by aromatic-amino-acid transaminase: BAY15_0145.
1-Acylglycerol <=> Glycerol. 1-Acylglycerol + H2O <=> Glycerol + Fatty acid (R01351, EC 3.1.1.23). Catalysed by acylglycerol lipase: BAY15_0276.
L-Arogenate <=> L-Phenylalanine. L-Arogenate <=> L-Phenylalanine + H2O + CO2 (R00691, EC 4.2.1.51). Catalysed by chorismate mutase / prephenate dehydratase: BAY15_2297.
UDP-glucuronate <=> UDP-D-xylose. UDP-glucuronate <=> UDP-D-xylose + CO2 (R01384, EC 4.1.1.35). Catalysed by UDP-glucuronate decarboxylase: BAY15_0729.
N-Acetyl-D-glucosamine <=> N-Acetyl-D-glucosamine 6-phosphate. ATP + N-Acetyl-D-glucosamine <=> ADP + N-Acetyl-D-glucosamine 6-phosphate (R01201, EC 2.7.1.59). Catalysed by N-acetylglucosamine kinase: BAY15_3537.
O-Acetyl-L-serine + Hydrogen sulfide <=> L-Cysteine. O-Acetyl-L-serine + Hydrogen sulfide <=> L-Cysteine + Acetate (R00897, EC 2.5.1.47). Catalysed by cysteine synthase: BAY15_2967, BAY15_3239.
Starch <=> D-Glucose 1-phosphate. Starch + Orthophosphate <=> Amylose + D-Glucose 1-phosphate (R02111, EC 2.4.1.1). Catalysed by 4-alpha-glucanotransferase: BAY15_2107.
D-Glucose 1-phosphate <=> D-Glucose 6-phosphate (R08639, EC 5.4.2.2). Catalysed by phosphomannomutase / phosphoglucomutase: BAY15_0499, BAY15_0721.
Hexadecanoic acid <=> Palmitoyl-CoA. ATP + Hexadecanoic acid + CoA <=> AMP + Palmitoyl-CoA + Diphosphate (R01280, EC 6.2.1.3). Catalysed by long-chain-fatty-acid---CoA ligase: BAY15_1803.
Ubiquinone + NADH + H+ => Ubiquinol + NAD+. Ubiquinone + NADH + H+ + 4 H+ <=> Ubiquinol + NAD+ + 4 H+ (R11945, EC 7.1.1.2). Catalysed by NADH-quinone oxidoreductase subunit A: BAY15_2577; NADH-quinone oxidoreductase subunit B: BAY15_2576; NADH-quinone oxidoreductase subunit C: BAY15_2575; NADH-quinone oxidoreductase subunit D: BAY15_2574; NADH-quinone oxidoreductase subunit E: BAY15_2572; NADH-quinone oxidoreductase subunit F: BAY15_2571; NADH-quinone oxidoreductase subunit G: BAY15_2570; NADH-quinone oxidoreductase subunit H: BAY15_2569; NADH-quinone oxidoreductase subunit I: BAY15_2568; NADH-quinone oxidoreductase subunit J: BAY15_2567; NADH-quinone oxidoreductase subunit K: BAY15_2566; NADH-quinone oxidoreductase subunit L: BAY15_2565; NADH-quinone oxidoreductase subunit M: BAY15_2564; NADH-quinone oxidoreductase subunit N: BAY15_2563.
D-Ribose 5-phosphate <=> 5-Phospho-alpha-D-ribose 1-diphosphate. ATP + D-Ribose 5-phosphate <=> AMP + 5-Phospho-alpha-D-ribose 1-diphosphate (R01049, EC 2.7.6.1). Catalysed by ribose-phosphate pyrophosphokinase: BAY15_0906.
2-Oxoadipate <=> Glutaryl-CoA. 2-Oxoadipate + CoA + NAD+ <=> Glutaryl-CoA + CO2 + NADH + H+ (R01933, EC 1.2.1.-). Catalysed by dihydrolipoyl dehydrogenase: BAY15_2380, BAY15_3267; 2-oxoglutarate dehydrogenase E2 component (dihydrolipoamide succinyltransferase): BAY15_2379.
Malonyl-[acyl-carrier protein] + Hexadecanoyl-[acp] <=> 3-Oxostearoyl-[acp]. Hexadecanoyl-[acp] + Malonyl-[acyl-carrier protein] <=> 3-Oxostearoyl-[acp] + Acyl-carrier protein + CO2 (R07762, EC 2.3.1.179, 2.3.1.41). Catalysed by 3-oxoacyl-[acyl-carrier-protein] synthase I: BAY15_0664, BAY15_3642; 3-oxoacyl-[acyl-carrier-protein] synthase II: BAY15_1040, BAY15_3639.
3-Oxostearoyl-[acp] <=> (3R)-3-Hydroxyoctadecanoyl-[acyl-carrier protein]. 3-Oxostearoyl-[acp] + NADPH + H+ <=> (3R)-3-Hydroxyoctadecanoyl-[acyl-carrier protein] + NADP+ (R07763, EC 1.1.1.100). Catalysed by 3-oxoacyl-[acyl-carrier protein] reductase: BAY15_0356, BAY15_0474, BAY15_1038, BAY15_1968, BAY15_3134, BAY15_3548, BAY15_3640.
(3R)-3-Hydroxyoctadecanoyl-[acyl-carrier protein] <=> (2E)-Octadecenoyl-[acp]. (3R)-3-Hydroxyoctadecanoyl-[acyl-carrier protein] <=> (2E)-Octadecenoyl-[acp] + H2O (R07764, EC 2.3.1.-, 4.2.1.-). Catalysed by 3-hydroxyacyl-[acyl-carrier-protein] dehydratase: BAY15_1375.
Retinol <=> Retinal. Retinol + NAD+ <=> Retinal + NADH + H+ (R02124, EC 1.1.1.1). Catalysed by S-(hydroxymethyl)glutathione dehydrogenase / alcohol dehydrogenase: BAY15_3123.
CoA <=> Acyl-carrier protein. CoA + Apo-[acyl-carrier protein] <=> Adenosine 3',5'-bisphosphate + Acyl-carrier protein (R01625, EC 2.7.8.-). Catalysed by 4'-phosphopantetheinyl transferase: BAY15_0035.
Pantetheine 4'-phosphate <=> Dephospho-CoA. Dephospho-CoA + H2O <=> Pantetheine 4'-phosphate + AMP (R03036, EC 3.6.1.9). Catalysed by nucleoside triphosphate diphosphatase: BAY15_2830.
Acetoacetyl-CoA <=> Acetoacetate. Succinyl-CoA + Acetoacetate <=> Succinate + Acetoacetyl-CoA (R00410, EC 2.8.3.5). Catalysed by 3-oxoacid CoA-transferase subunit A: BAY15_0722; 3-oxoacid CoA-transferase subunit B: BAY15_0723.
(S)-3-Hydroxybutanoyl-CoA <=> (R)-3-Hydroxybutanoyl-CoA (R03276, EC 5.1.2.3). Catalysed by 3-hydroxyacyl-CoA dehydrogenase / enoyl-CoA hydratase / 3-hydroxybutyryl-CoA epimerase: BAY15_2742.
(R)-3-Hydroxybutanoyl-CoA <=> Poly-beta-hydroxybutyrate. n (R)-3-Hydroxybutanoyl-CoA <=> Poly-beta-hydroxybutyrate + n CoA (R04254, EC 2.3.1.304). Catalysed by poly[(R)-3-hydroxyalkanoate] polymerase subunit PhaC: BAY15_2249; poly[(R)-3-hydroxyalkanoate] polymerase subunit PhaE: BAY15_2250.
Poly-beta-hydroxybutyrate <=> (R)-3-((R)-3-Hydroxybutanoyloxy)butanoate. Poly-beta-hydroxybutyrate + H2O <=> Poly[(R)-3-hydroxybutanoate]x + (R)-3-((R)-3-Hydroxybutanoyloxy)butanoate (R05118, EC 3.1.1.75). Catalysed by poly(3-hydroxybutyrate) depolymerase: BAY15_1367.
Crotonoyl-CoA <=> Butanoyl-CoA. Butanoyl-CoA + NAD+ <=> Crotonoyl-CoA + NADH + H+ (R01171, EC 1.3.1.44). Catalysed by enoyl-[acyl-carrier protein] reductase / trans-2-enoyl-CoA reductase (NAD+): BAY15_1671.
3-Oxopropanoate <=> beta-Alanine. L-Alanine + 3-Oxopropanoate <=> Pyruvate + beta-Alanine (R00907, EC 2.6.1.18). Catalysed by beta-alanine--pyruvate transaminase: BAY15_1453.
Propanoyl-CoA <=> 2-Methylacetoacetyl-CoA. Propanoyl-CoA + Acetyl-CoA <=> CoA + 2-Methylacetoacetyl-CoA (R00927, EC 2.3.1.16). Catalysed by acetyl-CoA acyltransferase: BAY15_1704.
Propanoyl-CoA <=> Enzyme N6-(S-propyldihydrolipoyl)lysine. Propanoyl-CoA + Enzyme N6-(dihydrolipoyl)lysine <=> CoA + Enzyme N6-(S-propyldihydrolipoyl)lysine (R10998, EC 2.3.1.168). Catalysed by 2-oxoisovalerate dehydrogenase E2 component (dihydrolipoyl transacylase): BAY15_3495.
L-Glutamate <=> L-Glutamine. L-Glutamine + H2O <=> L-Glutamate + Ammonia (R00256, EC 6.3.5.5). Catalysed by carbamoyl-phosphate synthase large subunit: BAY15_1789; carbamoyl-phosphate synthase small subunit: BAY15_1788.
2-Oxoglutaramate <=> 2-Oxoglutarate. 2-Oxoglutaramate + H2O <=> 2-Oxoglutarate + Ammonia (R00269, EC 3.5.1.3). Catalysed by omega-amidase: BAY15_2434.
2-Oxoglutarate <=> L-Glutamate. 2 L-Glutamate + NADP+ <=> L-Glutamine + 2-Oxoglutarate + NADPH + H+ (R00114, EC 1.4.1.13). Catalysed by glutamate synthase (NADPH) large chain: BAY15_0204; glutamate synthase (NADPH) small chain: BAY15_0203.
L-Glutamate <=> (S)-1-Pyrroline-5-carboxylate. (S)-1-Pyrroline-5-carboxylate + NAD+ + 2 H2O <=> L-Glutamate + NADH + H+ (R00707, EC 1.2.1.88). Catalysed by RHH-type transcriptional regulator, proline utilization regulon repressor / proline dehydrogenase / delta 1-pyrroline-5-carboxylate dehydrogenase: BAY15_0522.
2-Oxoglutarate <=> L-Glutamate. L-Glutamate + NAD+ + H2O <=> 2-Oxoglutarate + Ammonia + NADH + H+ (R00243, EC 1.4.1.2). Catalysed by glutamate dehydrogenase: BAY15_2352.
Glyoxylate <=> Glycolate. Glycolate + NADP+ <=> Glyoxylate + NADPH + H+ (R00465, EC 1.1.1.79). Catalysed by glyoxylate/hydroxypyruvate/2-ketogluconate reductase: BAY15_2600.
L-erythro-4-Hydroxyglutamate <=> L-1-Pyrroline-3-hydroxy-5-carboxylate. L-1-Pyrroline-3-hydroxy-5-carboxylate + NAD+ + 2 H2O <=> L-erythro-4-Hydroxyglutamate + NADH + H+ (R04444, EC 1.2.1.88). Catalysed by RHH-type transcriptional regulator, proline utilization regulon repressor / proline dehydrogenase / delta 1-pyrroline-5-carboxylate dehydrogenase: BAY15_0522.
L-erythro-4-Hydroxyglutamate <=> L-1-Pyrroline-3-hydroxy-5-carboxylate. L-1-Pyrroline-3-hydroxy-5-carboxylate + NADP+ + 2 H2O <=> L-erythro-4-Hydroxyglutamate + NADPH + H+ (R04445, EC 1.2.1.88). Catalysed by RHH-type transcriptional regulator, proline utilization regulon repressor / proline dehydrogenase / delta 1-pyrroline-5-carboxylate dehydrogenase: BAY15_0522.
L-erythro-4-Hydroxyglutamate <=> L-4-Hydroxyglutamate semialdehyde. L-erythro-4-Hydroxyglutamate + NADH + H+ <=> L-4-Hydroxyglutamate semialdehyde + NAD+ + H2O (R05051, EC 1.2.1.88). Catalysed by RHH-type transcriptional regulator, proline utilization regulon repressor / proline dehydrogenase / delta 1-pyrroline-5-carboxylate dehydrogenase: BAY15_0522.
Pyridoxine <=> Pyridoxine phosphate. ATP + Pyridoxine <=> ADP + Pyridoxine phosphate (R01909, EC 2.7.1.35). Catalysed by pyridoxine kinase: BAY15_1656.
Hydroxypyruvate <=> 2-Hydroxy-3-oxopropanoate (R01394, EC 5.3.1.22). Catalysed by hydroxypyruvate isomerase: BAY15_1183.
Glycine <=> L-2-Amino-3-oxobutanoic acid. Acetyl-CoA + Glycine <=> CoA + L-2-Amino-3-oxobutanoic acid (R00371, EC 2.3.1.29). Catalysed by glycine C-acetyltransferase: BAY15_0974.
L-Threonine <=> L-2-Amino-3-oxobutanoic acid. L-Threonine + NAD+ <=> L-2-Amino-3-oxobutanoic acid + NADH + H+ (R01465, EC 1.1.1.103). Catalysed by threonine 3-dehydrogenase: BAY15_0976.
Pyruvate <=> (S)-Lactate. (S)-Lactate + 2 Ferricytochrome c <=> Pyruvate + 2 Ferrocytochrome c + 2 H+ (R00196, EC 1.1.2.3). Catalysed by L-lactate dehydrogenase (cytochrome): BAY15_2204.
Acetate <=> Acetyl adenylate. ATP + Acetate <=> Diphosphate + Acetyl adenylate (R00316, EC 6.2.1.1). Catalysed by acetyl-CoA synthetase: BAY15_0041.
Acetyl adenylate <=> Acetyl-CoA. Acetyl adenylate + CoA <=> AMP + Acetyl-CoA (R00236, EC 6.2.1.1). Catalysed by acetyl-CoA synthetase: BAY15_0041.
Pyruvate <=> Acetyl-CoA. Pyruvate + CoA + NAD+ <=> Acetyl-CoA + CO2 + NADH + H+ (R00209, EC 1.2.1.104). Catalysed by pyruvate dehydrogenase E1 component: BAY15_0577; dihydrolipoyl dehydrogenase: BAY15_2380, BAY15_3267; pyruvate dehydrogenase E2 component (dihydrolipoyllysine-residue acetyltransferase): BAY15_3269.
Pyruvate <=> (R)-Lactate. (R)-Lactate + NAD+ <=> Pyruvate + NADH + H+ (R00704, EC 1.1.1.28). Catalysed by D-lactate dehydrogenase: BAY15_1281.
Pyruvate <=> L-Cysteine. L-Cysteine + H2O <=> Hydrogen sulfide + Pyruvate + Ammonia (R00782, EC 4.4.1.1, 4.4.1.28). Catalysed by cystathionine gamma-lyase: BAY15_0693; L-cysteine desulfidase: BAY15_3239.
L-Cystine <=> Thiocysteine. L-Cystine + H2O <=> Pyruvate + Ammonia + Thiocysteine (R02408, EC 4.4.1.1). Catalysed by cystathionine gamma-lyase: BAY15_0693.
D-Alanine <=> D-Alanyl-D-alanine. ATP + 2 D-Alanine <=> ADP + Orthophosphate + D-Alanyl-D-alanine (R01150, EC 6.3.2.4). Catalysed by D-alanine-D-alanine ligase: BAY15_0304, BAY15_0805.
Pyruvate <=> Mercaptopyruvate. Mercaptopyruvate + Thioredoxin <=> Hydrogen sulfide + Pyruvate + Thioredoxin disulfide (R03105, EC 2.8.1.2). Catalysed by thiosulfate/3-mercaptopyruvate sulfurtransferase: BAY15_1442.
Pyruvate <=> Acetate. Pyruvate + Ubiquinone + H2O <=> Acetate + Ubiquinol + CO2 (R03145, EC 1.2.5.1). Catalysed by pyruvate dehydrogenase (quinone): BAY15_2902.
Phosphoenolpyruvate <=> Pyruvate. Nucleoside triphosphate + Pyruvate <=> NDP + Phosphoenolpyruvate (R02320, EC 2.7.1.40). Catalysed by pyruvate kinase: BAY15_2971.
2-Oxoglutarate <=> Succinyl-CoA. 2-Oxoglutarate + CoA + NAD+ <=> Succinyl-CoA + CO2 + NADH + H+ (R08549, EC 1.2.1.105). Catalysed by 2-oxoglutarate dehydrogenase E1 component: BAY15_2378; dihydrolipoyl dehydrogenase: BAY15_2380, BAY15_3267; 2-oxoglutarate dehydrogenase E2 component (dihydrolipoamide succinyltransferase): BAY15_2379.
5'-Methylthioadenosine <=> 5'-S-Methyl-5'-thioinosine. 5'-Methylthioadenosine + H2O <=> 5'-S-Methyl-5'-thioinosine + Ammonia (R09660, EC 3.5.4.31). Catalysed by 5-methylthioadenosine/S-adenosylhomocysteine deaminase: BAY15_2483.
5'-S-Methyl-5'-thioinosine <=> S-Methyl-5-thio-D-ribose 1-phosphate. 5'-S-Methyl-5'-thioinosine + Orthophosphate <=> Hypoxanthine + S-Methyl-5-thio-D-ribose 1-phosphate (R09668, EC 2.4.2.44). Catalysed by 5'-methylthioinosine phosphorylase: BAY15_2727.
2-Methylprop-2-enoyl-CoA <=> (S)-3-Hydroxyisobutyryl-CoA. 2-Methylprop-2-enoyl-CoA + H2O <=> (S)-3-Hydroxyisobutyryl-CoA (R04224, EC 4.2.1.17). Catalysed by 3-hydroxyacyl-CoA dehydrogenase / enoyl-CoA hydratase / 3-hydroxybutyryl-CoA epimerase: BAY15_2742.
(S)-3-Hydroxyisobutyrate <=> (S)-Methylmalonate semialdehyde. (S)-3-Hydroxyisobutyrate + NAD+ <=> (S)-Methylmalonate semialdehyde + NADH + H+ (R05066, EC 1.1.1.31). Catalysed by 3-hydroxyisobutyrate dehydrogenase: BAY15_0393.
(S)-Methylmalonate semialdehyde <=> Propanoyl-CoA. (S)-Methylmalonate semialdehyde + CoA + NAD+ <=> Propanoyl-CoA + CO2 + NADH + H+ (R00935, EC 1.2.1.27). Catalysed by malonate-semialdehyde dehydrogenase (acetylating) / methylmalonate-semialdehyde dehydrogenase: BAY15_0389.
(S)-Methylmalonate semialdehyde <=> L-3-Aminoisobutanoate. L-Alanine + (S)-Methylmalonate semialdehyde <=> Pyruvate + L-3-Aminoisobutanoate (R04187, EC 2.6.1.18). Catalysed by beta-alanine--pyruvate transaminase: BAY15_1453.
2-Methylpropanoyl-CoA <=> [Dihydrolipoyllysine-residue (2-methylpropanoyl)transferase] S-(2-methylpropanoyl)dihydrolipoyllysine. 2-Methylpropanoyl-CoA + Enzyme N6-(dihydrolipoyl)lysine <=> CoA + [Dihydrolipoyllysine-residue (2-methylpropanoyl)transferase] S-(2-methylpropanoyl)dihydrolipoyllysine (R02662, EC 2.3.1.168). Catalysed by 2-oxoisovalerate dehydrogenase E2 component (dihydrolipoyl transacylase): BAY15_3495.
(9Z,12Z,15Z)-Octadecatrienoic acid <=> Phosphatidylcholine. Phosphatidylcholine + H2O <=> 1-Acyl-sn-glycero-3-phosphocholine + (9Z,12Z,15Z)-Octadecatrienoic acid (R07859, EC 3.1.1.4). Catalysed by phospholipase A1/A2: BAY15_2395.
(9Z,12Z,15Z)-Octadecatrienoic acid <=> Phosphatidylcholine. Phosphatidylcholine + H2O <=> 2-Acyl-sn-glycero-3-phosphocholine + (9Z,12Z,15Z)-Octadecatrienoic acid (R07860, EC 3.1.1.32). Catalysed by phospholipase A1/A2: BAY15_2395.
D-Phenylalanine <=> Phenylpyruvate. D-Phenylalanine + H2O + Quinone <=> Phenylpyruvate + Ammonia + Hydroquinone (R01374, EC 1.4.5.1). Catalysed by D-amino-acid dehydrogenase: BAY15_0655.
Phenylpyruvate <=> 2-Hydroxyphenylacetate. Phenylpyruvate + Oxygen <=> 2-Hydroxyphenylacetate + CO2 (R01372, EC 1.13.11.27). Catalysed by 4-hydroxyphenylpyruvate dioxygenase: BAY15_3486.
2-Phenylacetamide <=> Phenylacetic acid. 2-Phenylacetamide + H2O <=> Phenylacetic acid + Ammonia (R02540, EC 3.5.1.4). Catalysed by amidase: BAY15_0955.
3-Fumarylpyruvate <=> Fumarate + Pyruvate. 3-Fumarylpyruvate + H2O <=> Fumarate + Pyruvate (R01085, EC 3.7.1.20). Catalysed by fumarylpyruvate hydrolase: BAY15_2953.
L-Phenylalanine <=> 2-Phenylacetamide. L-Phenylalanine + Oxygen <=> 2-Phenylacetamide + CO2 (R00698, EC 1.11.1.21). Catalysed by catalase-peroxidase: BAY15_1302.
L-Phenylalanine <=> L-Tyrosine. Tetrahydrobiopterin + L-Phenylalanine + Oxygen <=> Dihydrobiopterin + L-Tyrosine + H2O (R01795, EC 1.14.16.1). Catalysed by phenylalanine-4-hydroxylase: BAY15_0171.
Mandelonitrile <=> Prunasin. Prunasin + H2O <=> Mandelonitrile + D-Glucose (R02558, EC 3.2.1.21). Catalysed by beta-glucosidase: BAY15_0544, BAY15_2019, BAY15_2024, BAY15_2210, BAY15_3416.
Prunasin <=> Amygdalin. Prunasin + D-Glucose <=> Amygdalin + H2O (R02985, EC 3.2.1.21). Catalysed by beta-glucosidase: BAY15_0544, BAY15_2019, BAY15_2024, BAY15_2210, BAY15_3416.
Quercetin <=> Isoquercitrin. Isoquercitrin + H2O <=> Quercetin + beta-D-Glucose (R13065, EC 3.2.1.21). Catalysed by beta-glucosidase: BAY15_0544, BAY15_2019, BAY15_2024, BAY15_2210, BAY15_3416.
4-Coumaryl alcohol <=> p-Hydroxyphenyl lignin (R04007, EC 1.11.1.21). Catalysed by catalase-peroxidase: BAY15_1302.
Coniferyl alcohol <=> Guaiacyl lignin (R02596, EC 1.11.1.21). Catalysed by catalase-peroxidase: BAY15_1302.
Sinapyl alcohol <=> Syringyl lignin (R03919, EC 1.11.1.21). Catalysed by catalase-peroxidase: BAY15_1302.
Itaconate <=> Itaconyl-CoA. ATP + Itaconate + CoA <=> ADP + Orthophosphate + Itaconyl-CoA (R02404, EC 6.2.1.5). Catalysed by succinyl-CoA synthetase alpha subunit: BAY15_2915; succinyl-CoA synthetase beta subunit: BAY15_2916.
D-Fructose 6-phosphate <=> D-Fructose 1,6-bisphosphate. Diphosphate + D-Fructose 6-phosphate <=> Orthophosphate + D-Fructose 1,6-bisphosphate (R00764, EC 2.7.1.90). Catalysed by ATP-dependent phosphofructokinase / diphosphate-dependent phosphofructokinase: BAY15_3047.
GTP <=> GMP. GTP + H2O <=> GMP + Diphosphate (R00426, EC 3.6.1.9). Catalysed by nucleoside triphosphate diphosphatase: BAY15_2830.
GTP <=> Guanosine 3'-diphosphate 5'-triphosphate. ATP + GTP <=> AMP + Guanosine 3'-diphosphate 5'-triphosphate (R00429, EC 2.7.6.5). Catalysed by GTP pyrophosphokinase: BAY15_2851; GTP diphosphokinase / guanosine-3',5'-bis(diphosphate) 3'-diphosphatase: BAY15_3012.
Guanosine 3'-diphosphate 5'-triphosphate <=> Guanosine 3',5'-bis(diphosphate). Guanosine 3'-diphosphate 5'-triphosphate + H2O <=> Guanosine 3',5'-bis(diphosphate) + Orthophosphate (R03409, EC 3.6.1.11, 3.6.1.40). Catalysed by exopolyphosphatase / guanosine-5'-triphosphate,3'-diphosphate pyrophosphatase: BAY15_0990.
Guanosine 3',5'-bis(diphosphate) <=> GDP. Guanosine 3',5'-bis(diphosphate) + H2O <=> GDP + Diphosphate (R00336, EC 3.1.7.2). Catalysed by GTP diphosphokinase / guanosine-3',5'-bis(diphosphate) 3'-diphosphatase: BAY15_3012.
GDP <=> GTP. GTP + Pyruvate <=> GDP + Phosphoenolpyruvate (R00430, EC 2.7.1.40). Catalysed by pyruvate kinase: BAY15_2971.
Guanine <=> GMP. GMP + Diphosphate <=> Guanine + 5-Phospho-alpha-D-ribose 1-diphosphate (R01229, EC 2.4.2.8). Catalysed by hypoxanthine phosphoribosyltransferase: BAY15_2728.
Xanthine <=> Xanthosine 5'-phosphate. Xanthosine 5'-phosphate + Diphosphate <=> Xanthine + 5-Phospho-alpha-D-ribose 1-diphosphate (R02142, EC 2.4.2.8). Catalysed by hypoxanthine phosphoribosyltransferase: BAY15_2728.
Xanthosine 5'-phosphate <=> Xanthosine. Xanthosine 5'-phosphate + H2O <=> Xanthosine + Orthophosphate (R02719, EC 3.1.3.5). Catalysed by 5'-nucleotidase: BAY15_2350; 5'/3'-nucleotidase: BAY15_1543.
dGTP <=> dGMP. dGTP + H2O <=> dGMP + Diphosphate (R01855, EC 3.6.1.-). Catalysed by XTP/dITP diphosphohydrolase: BAY15_3018.
Deoxyguanosine <=> dGMP. dGMP + H2O <=> Deoxyguanosine + Orthophosphate (R01968, EC 3.1.3.5). Catalysed by 5'-nucleotidase: BAY15_2350; 5'/3'-nucleotidase: BAY15_1543.
